bin50_IDBA_re-assembly_contigs.fa_assembly.RAST.mdl (vicru93/Community-scale-metabolic-modelling-in-AD): Folate biosynthesis
Organism: an organism or community that the file does not name
10 reactions and 12 genes.
The model file names no subsystems; reactions are grouped by the subsystem or pathway that their identifiers have in BiGG, VMH, KEGG or MetaCyc, so a group may be only a fragment of its pathway.

- Dihydroneopterin <-> Glycolaldehyde + 6-hydroxymethyl dihydropterin in the cytosol. 2-amino-4-hydroxy-6-(D-erythro-1,2,3-trihydroxypropyl)-7,8-dihydropteridine glycolaldehyde-lyase (EC 4.1.2.25), encoded by bin50_IDBA_re-assembly_contigs.fa_assembly.RAST.CDS.1333 and bin50_IDBA_re-assembly_contigs.fa_assembly.RAST.CDS.1333_mRNA.
- ATP + 6-hydroxymethyl dihydropterin -> AMP + H+ + 2-Amino-4-hydroxy-6-hydroxymethyl-7-8-dihydropteridinediphosphate in the cytosol. ATP:2-amino-4-hydroxy-6-hydroxymethyl-7,8-dihydropteridine 6'-pyrophosphotransferase (EC 2.7.6.3), encoded by bin50_IDBA_re-assembly_contigs.fa_assembly.RAST.CDS.1332_mRNA and bin50_IDBA_re-assembly_contigs.fa_assembly.RAST.CDS.1332 and bin50_IDBA_re-assembly_contigs.fa_assembly.RAST.CDS.248 and bin50_IDBA_re-assembly_contigs.fa_assembly.RAST.CDS.248_mRNA.
- ABEE + 2-Amino-4-hydroxy-6-hydroxymethyl-7-8-dihydropteridinediphosphate -> PPi + H+ + Dihydropteroate in the cytosol. 2-amino-4-hydroxy-6-hydroxymethyl-7,8-dihydropteridine-diphosphate:4-aminobenzoate 2-amino-4-hydroxydihydropteridine-6-methenyltransferase (EC 2.5.1.15), encoded by (bin50_IDBA_re-assembly_contigs.fa_assembly.RAST.CDS.1334 and bin50_IDBA_re-assembly_contigs.fa_assembly.RAST.CDS.1334_mRNA) or (bin50_IDBA_re-assembly_contigs.fa_assembly.RAST.CDS.1332_mRNA and bin50_IDBA_re-assembly_contigs.fa_assembly.RAST.CDS.1332 and bin50_IDBA_re-assembly_contigs.fa_assembly.RAST.CDS.248 and bin50_IDBA_re-assembly_contigs.fa_assembly.RAST.CDS.248_mRNA).
- ABEE + 6-hydroxymethyl dihydropterin <-> H2O + Dihydropteroate in the cytosol. 2-amino-4-hydroxy-6-hydroxymethyl-7,8-dihydropteridine:4-aminobenzoate 2-amino-4-hydroxydihydropteridine-6-methenyltransferase (EC 2.5.1.15), encoded by (bin50_IDBA_re-assembly_contigs.fa_assembly.RAST.CDS.1334 and bin50_IDBA_re-assembly_contigs.fa_assembly.RAST.CDS.1334_mRNA) or (bin50_IDBA_re-assembly_contigs.fa_assembly.RAST.CDS.1332_mRNA and bin50_IDBA_re-assembly_contigs.fa_assembly.RAST.CDS.1332 and bin50_IDBA_re-assembly_contigs.fa_assembly.RAST.CDS.248 and bin50_IDBA_re-assembly_contigs.fa_assembly.RAST.CDS.248_mRNA).
- ATP + L-Glutamate + Dihydropteroate -> ADP + Phosphate + H+ + Dihydrofolate in the cytosol. 7,8-dihydropteroate:L-glutamate ligase (ADP-forming) (EC 6.3.2.12, 6.3.2.17), encoded by bin50_IDBA_re-assembly_contigs.fa_assembly.RAST.CDS.1445.
- H2O + GTP -> Formamidopyrimidine nucleoside triphosphate in the cytosol. GTP 8,9-hydrolase (EC 3.5.4.16), encoded by bin50_IDBA_re-assembly_contigs.fa_assembly.RAST.CDS.1335 and bin50_IDBA_re-assembly_contigs.fa_assembly.RAST.CDS.1234.
- H2O + Formamidopyrimidine nucleoside triphosphate <-> Formate + H+ + 2,5-Diaminopyrimidine nucleoside triphosphate in the cytosol. formamidopyrimidine nucleoside triphosphate amidohydrolase (EC 3.5.4.16), encoded by bin50_IDBA_re-assembly_contigs.fa_assembly.RAST.CDS.1335 and bin50_IDBA_re-assembly_contigs.fa_assembly.RAST.CDS.1234.
- 2,5-Diaminopyrimidine nucleoside triphosphate <-> 2,5-Diamino-6-(5'-triphosphoryl-3',4'-trihydroxy-2'-oxopentyl)- amino-4-oxopyrimidine in the cytosol. 2,5-Diaminopyrimidine nucleoside triphosphate mutase (EC 3.5.4.16), encoded by bin50_IDBA_re-assembly_contigs.fa_assembly.RAST.CDS.1335 and bin50_IDBA_re-assembly_contigs.fa_assembly.RAST.CDS.1234.
- 2,5-Diamino-6-(5'-triphosphoryl-3',4'-trihydroxy-2'-oxopentyl)- amino-4-oxopyrimidine -> H2O + 7,8-Dihydroneopterin 3'-triphosphate in the cytosol. 2-Amino-4-hydroxy-6-(erythro-1,2,3-trihydroxypropyl) dihydropteridine triphosphate hydrolase (EC 3.5.4.16), encoded by (bin50_IDBA_re-assembly_contigs.fa_assembly.RAST.CDS.1335 and bin50_IDBA_re-assembly_contigs.fa_assembly.RAST.CDS.1234) or bin50_IDBA_re-assembly_contigs.fa_assembly.RAST.CDS.1606.
- ATP + L-Glutamate + Tetrahydrofolate -> ADP + Phosphate + H+ + THF-L-glutamate in the cytosol. Tetrahydrofolate:L-glutamate gamma-ligase (ADP-forming) (EC 6.3.2.17), encoded by bin50_IDBA_re-assembly_contigs.fa_assembly.RAST.CDS.1445.

Genes: bin50_IDBA_re-assembly_contigs.fa_assembly.RAST.CDS.1334, bin50_IDBA_re-assembly_contigs.fa_assembly.RAST.CDS.1334_mRNA, bin50_IDBA_re-assembly_contigs.fa_assembly.RAST.CDS.1332_mRNA, bin50_IDBA_re-assembly_contigs.fa_assembly.RAST.CDS.1332, bin50_IDBA_re-assembly_contigs.fa_assembly.RAST.CDS.248, bin50_IDBA_re-assembly_contigs.fa_assembly.RAST.CDS.248_mRNA, bin50_IDBA_re-assembly_contigs.fa_assembly.RAST.CDS.1333, bin50_IDBA_re-assembly_contigs.fa_assembly.RAST.CDS.1333_mRNA, bin50_IDBA_re-assembly_contigs.fa_assembly.RAST.CDS.1335, bin50_IDBA_re-assembly_contigs.fa_assembly.RAST.CDS.1234, bin50_IDBA_re-assembly_contigs.fa_assembly.RAST.CDS.1606, bin50_IDBA_re-assembly_contigs.fa_assembly.RAST.CDS.1445